One subsystem of AGORA2 Enterococcus faecalis CH116, a genome-scale metabolic model of Enterococcus faecalis CH116, version 2.01: 11 reactions and 9 genes.

1. D-Fructose 1-Phosphate D-Glyceraldehyde-3-Phosphate-Lyase, EC 4.1.2.13
   D-Fructose 1-phosphate <=> Dihydroxyacetone phosphate + D-Glyceraldehyde  (cytosol)
   Genes: UMC_RS09780
   Rhea 30854; KEGG R02568; MetaNetX MNXR99460

2. Rhamnulose-1-phosphate aldolase, EC 4.1.2.19
   L-Rhamnulose 1-phosphate <=> Dihydroxyacetone phosphate + (S)-lactaldehyde  (cytosol)
   Genes: UMC_RS06095
   MetaNetX MNXR84117

3. Hexokinase (D-Mannose:ATP), EC 2.7.1.1, 2.7.1.7
   ATP + D-Mannose => ADP + proton + D-Mannose 6-phosphate  (cytosol)
   Rhea 11031; KEGG R01326; MetaNetX MNXR95795

4. Mannose-6-Phosphate Isomerase, EC 5.3.1.8
   D-Mannose 6-phosphate <=> D-Fructose 6-phosphate  (cytosol)
   Genes: UMC_RS15425
   KEGG R01819; MetaNetX MNXR101382

5. mannitol-1-phosphate 5-dehydrogenase, EC 1.1.1.17
   D-Mannitol 1-phosphate + Nicotinamide adenine dinucleotide <=> D-Fructose 6-phosphate + proton + Nicotinamide adenine dinucleotide - reduced  (cytosol)
   Genes: UMC_RS05985
   MetaNetX MNXR83262

6. sorbitol-6-phosphate dehydrogenase, EC 1.1.1.140
   Nicotinamide adenine dinucleotide + D-Sorbitol 6-phosphate <=> D-Fructose 6-phosphate + proton + Nicotinamide adenine dinucleotide - reduced  (cytosol)
   Genes: UMC_RS03875
   MetaNetX MNXR84172

7. Phosphomannomutase, EC 5.4.2.8
   D-Mannose 1-phosphate <=> D-Mannose 6-phosphate  (cytosol)
   Genes: UMC_RS14800
   Rhea 11143; KEGG R01818; MetaNetX MNXR101729

8. L-rhamnose isomerase, EC 5.3.1.14
   L-Rhamnose <=> L-Rhamnulose  (cytosol)
   Genes: UMC_RS06090
   MetaNetX MNXR4630

9. rhamnulokinase, EC 2.7.1.5
   ATP + L-Rhamnulose => ADP + proton + L-Rhamnulose 1-phosphate  (cytosol)
   Genes: UMC_RS06085
   MetaNetX MNXR4631

10. xylose isomerase, EC 5.3.1.5
   D-glucose <=> D-Fructose  (cytosol)
   Genes: UMC_RS06965
   MetaNetX MNXR93649

11. Hexokinase (D-Fructose:ATP), EC 2.7.1.1, 2.7.1.4
   ATP + D-Fructose => ADP + D-Fructose 6-phosphate + proton  (cytosol)
   KEGG R00867; MetaNetX MNXR100614

Subsystem: Fructose and mannose metabolism